Path2Models BMID000000140755: Pentose phosphate pathway
Organism: Treponema pallidum subsp. pertenue (strain Samoa D)
17 reactions and 13 genes.
The model assigns no subsystems; reactions are grouped by the KEGG pathway of their KEGG reaction, so a group may be only a fragment of its pathway. Arrows are two-way because the pipeline did not curate directions.

1. D-fructose-1,6-bisphosphate D-glyceraldehyde-3-phosphate-lyase (glycerone-phosphate-forming), EC 4.1.2.13
   D-fructofuranose 1,6-bisphosphate(4-) ⇌ D-glyceraldehyde 3-phosphate + glycerone phosphate  (intracellular)
   Genes: TPESAMD_0662

2. 2-dehydro-3-deoxy-D-gluconate-6-phosphate D-glyceraldehyde-3-phosphate-lyase, EC 4.1.2.-, 4.1.2.14
   pyruvate + D-glyceraldehyde 3-phosphate ⇌ 2-dehydro-3-deoxy-6-phosphonato-D-gluconate(3-)  (intracellular)
   Genes: TPESAMD_0568

3. 2-deoxy-D-ribose-5-phosphate acetaldehyde-lyase (D-glyceraldehyde-3-phosphate-forming), EC 4.1.2.4
   D-glyceraldehyde 3-phosphate + acetaldehyde ⇌ 2-deoxy-D-ribofuranose 5-phosphate(2-)  (intracellular)
   Genes: TPESAMD_0264

4. Sedoheptulose-7-phosphate:D-glyceraldehyde-3-phosphate glycolaldehyde transferase, EC 2.2.1.1
   sedoheptulose 7-phosphate(2-) + D-glyceraldehyde 3-phosphate ⇌ D-xylulose 5-phosphate(2-) + D-ribose 5-phosphate  (intracellular)
   Genes: TPESAMD_0560

5. ATP:D-ribose-5-phosphate diphosphotransferase, EC 2.7.6.1
   H(+) + AMP + 5-phosphoribosyl diphosphate ⇌ ATP + D-ribose 5-phosphate  (intracellular)
   Genes: TPESAMD_0294

6. D-ribose-5-phosphate aldose-ketose-isomerase, EC 5.3.1.20, 5.3.1.6
   D-ribulose 5-phosphate(2-) ⇌ D-ribose 5-phosphate  (intracellular)
   Genes: TPESAMD_0616

7. D-Ribose 1,5-phosphomutase, EC 5.4.2.2, 5.4.2.7
   alpha-D-ribose 1-phosphate(2-) ⇌ D-ribose 5-phosphate  (intracellular)
   Genes: TPESAMD_0642

8. D-Ribulose-5-phosphate 3-epimerase, EC 5.1.3.1
   D-xylulose 5-phosphate(2-) ⇌ D-ribulose 5-phosphate(2-)  (intracellular)
   Genes: TPESAMD_0945

9. 6-phospho-D-gluconate:NADP+ 2-oxidoreductase (decarboxylating), EC 1.1.1.-, 1.1.1.44
   CO(2) + D-ribulose 5-phosphate(2-) + NADPH ⇌ 6-phosphonatooxy-D-gluconate + NADP(+)  (intracellular)
   Genes: TPESAMD_0331

10. 6-Phospho-D-glucono-1,5-lactone lactonohydrolase, EC 3.1.1.31
   H2O + 6-O-phosphono-D-glucono-1,5-lactone ⇌ H(+) + 6-phosphonatooxy-D-gluconate  (intracellular)
   Genes: TPESAMD_0477

11. D-glucose-6-phosphate:NADP+ 1-oxidoreductase, EC 1.1.1.49
   H(+) + 6-O-phosphono-D-glucono-1,5-lactone + NADPH ⇌ NADP(+) + beta-D-glucose 6-phosphate(2-)  (intracellular)
   Genes: TPESAMD_0478

12. alpha-D-Glucose 6-phosphate ketol-isomerase, EC 5.1.3.15, 5.3.1.9
   alpha-D-glucose 6-phosphate(2-) ⇌ beta-D-glucose 6-phosphate(2-)  (intracellular)
   Genes: TPESAMD_0475

13. D-Fructose 6-phosphate:D-glyceraldehyde-3-phosphate glycolaldehyde transferase, EC 2.2.1.1
   D-xylulose 5-phosphate(2-) + D-erythrose 4-phosphate(2-) ⇌ D-glyceraldehyde 3-phosphate + beta-D-fructofuranose 6-phosphate(2-)  (intracellular)
   Genes: TPESAMD_0560

14. ATP:D-fructose-6-phosphate 1-phosphotransferase, EC 2.7.1.11
   H(+) + D-fructofuranose 1,6-bisphosphate(4-) + ADP ⇌ ATP + beta-D-fructofuranose 6-phosphate(2-)  (intracellular)
   Genes: TPESAMD_0108

15. alpha-D-Glucose 6-phosphate ketol-isomerase, EC 5.3.1.9
   beta-D-fructofuranose 6-phosphate(2-) ⇌ alpha-D-glucose 6-phosphate(2-)  (intracellular)
   Genes: TPESAMD_0475

16. D-Fructose-1,6-bisphosphate 1-phosphohydrolase, EC 3.1.3.11
   H2O + D-fructofuranose 1,6-bisphosphate(4-) ⇌ beta-D-fructofuranose 6-phosphate(2-) + phosphate  (intracellular)
   Genes: TPESAMD_0108

17. ADP:D-fructose-6-phosphate 1-phosphotransferase, EC 2.7.1.146
   H(+) + AMP + D-fructofuranose 1,6-bisphosphate(4-) ⇌ ADP + beta-D-fructofuranose 6-phosphate(2-)  (intracellular)
   Genes: TPESAMD_0108

Genes: TPESAMD_0662, TPESAMD_0108, TPESAMD_0475, TPESAMD_0568, TPESAMD_0264, TPESAMD_0294, TPESAMD_0560, TPESAMD_0616, TPESAMD_0945, TPESAMD_0331, TPESAMD_0477, TPESAMD_0478, TPESAMD_0642